# Metabolic pathways - Mannheimia haemolytica USMARC_2286 (part 5 of 6)
KEGG pathway mhal01100
Organism: Mannheimia haemolytica USMARC_2286 (Prokaryotes > Bacteria > other Gammaproteobacteria > Mannheimia)
Derived from the reference map by orthology, which does not show that the pathway is active here.

Further reactions
* (S)-3-Hydroxyisobutyrate <=> (S)-Methylmalonate semialdehyde. (S)-3-Hydroxyisobutyrate + NAD+ <=> (S)-Methylmalonate semialdehyde + NADH + H+ (R05066, EC 1.1.1.31). Catalysed by 3-hydroxyisobutyrate dehydrogenase: N220_13840.
* (S)-Methylmalonate semialdehyde <=> Propanoyl-CoA. (S)-Methylmalonate semialdehyde + CoA + NAD+ <=> Propanoyl-CoA + CO2 + NADH + H+ (R00935, EC 1.2.1.27). Catalysed by malonate-semialdehyde dehydrogenase (acetylating) / methylmalonate-semialdehyde dehydrogenase: N220_01150.
* 4-Hydroxyphenylacetate <=> 3,4-Dihydroxyphenylacetate. 4-Hydroxyphenylacetate + Oxygen + NADH + H+ <=> 3,4-Dihydroxyphenylacetate + NAD+ + H2O (R02698, EC 1.14.14.9). Catalysed by flavin reductase (NADH): hpaC.
* Itaconate <=> Itaconyl-CoA. ATP + Itaconate + CoA <=> ADP + Orthophosphate + Itaconyl-CoA (R02404, EC 6.2.1.5). Catalysed by succinyl-CoA synthetase alpha subunit: N220_05740; succinyl-CoA synthetase beta subunit: sucC.
* Glycerone phosphate <=> Methylglyoxal. Glycerone phosphate <=> Methylglyoxal + Orthophosphate (R01016, EC 4.2.3.3). Catalysed by methylglyoxal synthase: mgsA (N220_01860).
* 2-Deoxy-5-keto-D-gluconic acid 6-phosphate <=> 2-Deoxy-5-keto-D-gluconic acid. 2-Deoxy-5-keto-D-gluconic acid + ATP <=> 2-Deoxy-5-keto-D-gluconic acid 6-phosphate + ADP (R05661, EC 2.7.1.92). Catalysed by 5-dehydro-2-deoxygluconokinase: N220_01200.
* GTP <=> GMP. GTP + H2O <=> GMP + Diphosphate (R00426, EC 3.6.1.9). Catalysed by nucleoside triphosphate diphosphatase: N220_06635.
* GTP <=> Guanosine 3'-diphosphate 5'-triphosphate. ATP + GTP <=> AMP + Guanosine 3'-diphosphate 5'-triphosphate (R00429, EC 2.7.6.5). Catalysed by GTP pyrophosphokinase: relA (N220_04480); GTP diphosphokinase / guanosine-3',5'-bis(diphosphate) 3'-diphosphatase: N220_02065.
* Guanosine 3'-diphosphate 5'-triphosphate <=> Guanosine 3',5'-bis(diphosphate). Guanosine 3'-diphosphate 5'-triphosphate + H2O <=> Guanosine 3',5'-bis(diphosphate) + Orthophosphate (R03409, EC 3.6.1.11, 3.6.1.40). Catalysed by exopolyphosphatase / guanosine-5'-triphosphate,3'-diphosphate pyrophosphatase: N220_06510.
* Guanosine 3',5'-bis(diphosphate) <=> GDP. Guanosine 3',5'-bis(diphosphate) + H2O <=> GDP + Diphosphate (R00336, EC 3.1.7.2). Catalysed by GTP diphosphokinase / guanosine-3',5'-bis(diphosphate) 3'-diphosphatase: N220_02065.
* GDP <=> GTP. GTP + Pyruvate <=> GDP + Phosphoenolpyruvate (R00430, EC 2.7.1.40). Catalysed by pyruvate kinase: N220_10585.
* GTP <=> 3',5'-Cyclic GMP. GTP <=> 3',5'-Cyclic GMP + Diphosphate (R00434, EC 4.6.1.1). Catalysed by adenylate cyclase, class 1: N220_10755.
* Guanine <=> GMP. GMP + Diphosphate <=> Guanine + 5-Phospho-alpha-D-ribose 1-diphosphate (R01229, EC 2.4.2.22, 2.4.2.8). Catalysed by hypoxanthine phosphoribosyltransferase: N220_07730; xanthine phosphoribosyltransferase: N220_03615.
* Xanthine <=> Xanthosine 5'-phosphate. Xanthosine 5'-phosphate + Diphosphate <=> Xanthine + 5-Phospho-alpha-D-ribose 1-diphosphate (R02142, EC 2.4.2.22, 2.4.2.8). Catalysed by hypoxanthine phosphoribosyltransferase: N220_07730; xanthine phosphoribosyltransferase: N220_03615.
* Xanthosine 5'-phosphate <=> Xanthosine. Xanthosine 5'-phosphate + H2O <=> Xanthosine + Orthophosphate (R02719, EC 3.1.3.5). Catalysed by 5'/3'-nucleotidase: N220_12180; 5'-nucleotidase / UDP-sugar diphosphatase: ushA.
* Xanthosine <=> Xanthine. Xanthosine + Orthophosphate <=> Xanthine + alpha-D-Ribose 1-phosphate (R02297, EC 2.4.2.1). Catalysed by purine-nucleoside phosphorylase: deoD.
* dGTP <=> dGMP. dGTP + H2O <=> dGMP + Diphosphate (R01855, EC 3.6.1.-). Catalysed by XTP/dITP diphosphohydrolase: N220_05800.
* dGTP <=> Deoxyguanosine. dGTP + H2O <=> Deoxyguanosine + Triphosphate (R01856, EC 3.1.5.1). Catalysed by dGTPase: N220_04150.
* Deoxyguanosine <=> dGMP. dGMP + H2O <=> Deoxyguanosine + Orthophosphate (R01968, EC 3.1.3.5). Catalysed by 5'/3'-nucleotidase: N220_12180; 5'-nucleotidase / UDP-sugar diphosphatase: ushA.
* Deoxyguanosine <=> Guanine. Deoxyguanosine + Orthophosphate <=> Guanine + 2-Deoxy-D-ribose 1-phosphate (R01969, EC 2.4.2.1). Catalysed by purine-nucleoside phosphorylase: deoD.
* GTP <=> dGTP. GTP + Formate <=> dGTP + CO2 + H2O (R11633, EC 1.1.98.6). Catalysed by ribonucleoside-triphosphate reductase (formate): N220_02765.
* Dihydrofolate <=> Folate. Dihydrofolate + NAD+ <=> Folate + NADH + H+ (R02235, EC 1.5.1.3). Catalysed by dihydrofolate reductase: N220_05100.
* Folate <=> Tetrahydrofolate. Tetrahydrofolate + 2 NAD+ <=> Folate + 2 NADH + 2 H+ (R00937, EC 1.5.1.3). Catalysed by dihydrofolate reductase: N220_05100.
* Folinic acid <=> 5,10-Methenyltetrahydrofolate. ATP + Folinic acid + H+ <=> ADP + Orthophosphate + 5,10-Methenyltetrahydrofolate (R02301, EC 6.3.3.2). Catalysed by 5-formyltetrahydrofolate cyclo-ligase: N220_11555.
* Tetrahydrofolate <=> 10-Formyltetrahydrofolate. L-Methionyl-tRNA + 10-Formyltetrahydrofolate <=> Tetrahydrofolate + N-Formylmethionyl-tRNA (R03940, EC 2.1.2.9). Catalysed by methionyl-tRNA formyltransferase: fmt (N220_13610).
* Tetrahydrofolate <=> 5,10-Methenyltetrahydrofolate. 5'-Phosphoribosylglycinamide + 5,10-Methenyltetrahydrofolate + H2O <=> 5'-Phosphoribosyl-N-formylglycinamide + Tetrahydrofolate (R04326, EC 2.1.2.2). Catalysed by phosphoribosylglycinamide formyltransferase 1: N220_10980.
* Folate <=> Tetrahydrofolate. Tetrahydrofolate + 2 NADP+ <=> Folate + 2 NADPH + 2 H+ (R00940, EC 1.5.1.3). Catalysed by dihydrofolate reductase: N220_05100.
* Dihydrofolate <=> Folate. Dihydrofolate + NADP+ <=> Folate + NADPH + H+ (R02236, EC 1.5.1.3). Catalysed by dihydrofolate reductase: N220_05100.
* Thiosulfate <=> Sulfite. Thiosulfate + Cyanide ion <=> Sulfite + Thiocyanate (R01931, EC 2.8.1.1). Catalysed by thiosulfate sulfurtransferase: N220_10705; thiosulfate sulfurtransferase: N220_03965.
* P1,P4-Bis(5'-adenosyl)tetraphosphate <=> ADP. P1,P4-Bis(5'-adenosyl)tetraphosphate + H2O <=> 2 ADP (R00125, EC 3.6.1.41). Catalysed by bis(5'-nucleosyl)-tetraphosphatase (symmetrical): apaH (N220_06140).
* AMP <=> Adenine. AMP + H2O <=> Adenine + D-Ribose 5-phosphate (R00182, EC 3.2.2.4). Catalysed by pyrimidine/purine-5'-nucleotide nucleosidase: N220_03710.
* Adenosine <=> Adenine. Adenosine + Orthophosphate <=> Adenine + alpha-D-Ribose 1-phosphate (R01561, EC 2.4.2.1). Catalysed by purine-nucleoside phosphorylase: deoD; purine-nucleoside/S-methyl-5'-thioadenosine phosphorylase / adenosine deaminase: N220_07600.
* AMP <=> Adenine. AMP + Diphosphate <=> Adenine + 5-Phospho-alpha-D-ribose 1-diphosphate (R00190, EC 2.4.2.7). Catalysed by adenine phosphoribosyltransferase: N220_03550.
* ATP <=> AMP. ATP + H2O <=> AMP + Diphosphate (R00087, EC 3.6.1.9). Catalysed by nucleoside triphosphate diphosphatase: N220_06635.
* ATP <=> 3',5'-Cyclic AMP. ATP <=> 3',5'-Cyclic AMP + Diphosphate (R00089, EC 4.6.1.1). Catalysed by adenylate cyclase, class 1: N220_10755.
* 3',5'-Cyclic AMP <=> AMP. 3',5'-Cyclic AMP + H2O <=> AMP (R00191, EC 3.1.4.53). Catalysed by 3',5'-cyclic-AMP phosphodiesterase: N220_01705.
* dATP <=> dADP. dATP + Pyruvate <=> dADP + Phosphoenolpyruvate (R01138, EC 2.7.1.40). Catalysed by pyruvate kinase: N220_10585.
* dADP <=> dAMP. ATP + dAMP <=> ADP + dADP (R01547, EC 2.7.4.3). Catalysed by adenylate kinase: adk.
* dAMP <=> Deoxyadenosine. dAMP + H2O <=> Deoxyadenosine + Orthophosphate (R02088, EC 3.1.3.5). Catalysed by 5'/3'-nucleotidase: N220_12180; 5'-nucleotidase / UDP-sugar diphosphatase: ushA.
* Deoxyadenosine <=> Adenine. Deoxyadenosine + Orthophosphate <=> Adenine + 2-Deoxy-D-ribose 1-phosphate (R02557, EC 2.4.2.1). Catalysed by purine-nucleoside phosphorylase: deoD.
* ATP <=> dATP. ATP + Formate <=> dATP + CO2 + H2O (R11634, EC 1.1.98.6). Catalysed by ribonucleoside-triphosphate reductase (formate): N220_02765.
* 1-(5'-Phosphoribosyl)-5-amino-4-imidazolecarboxamide <=> 5-Amino-4-imidazolecarboxyamide. 1-(5'-Phosphoribosyl)-5-amino-4-imidazolecarboxamide + Diphosphate <=> 5-Amino-4-imidazolecarboxyamide + 5-Phospho-alpha-D-ribose 1-diphosphate (R04378, EC 2.4.2.7). Catalysed by adenine phosphoribosyltransferase: N220_03550.
* Hypoxanthine <=> Deoxyinosine. Deoxyinosine + Orthophosphate <=> Hypoxanthine + 2-Deoxy-D-ribose 1-phosphate (R02748, EC 2.4.2.1). Catalysed by purine-nucleoside phosphorylase: deoD.
* IMP <=> Hypoxanthine. IMP + Diphosphate <=> Hypoxanthine + 5-Phospho-alpha-D-ribose 1-diphosphate (R01132, EC 2.4.2.8). Catalysed by hypoxanthine phosphoribosyltransferase: N220_07730.
* Dimethylallyl diphosphate <=> tRNA containing 6-isopentenyladenosine. Dimethylallyl diphosphate + tRNA adenine <=> Diphosphate + tRNA containing 6-isopentenyladenosine (R01122, EC 2.5.1.75). Catalysed by tRNA dimethylallyltransferase: miaA (N220_12465).
* 3-Methyl-2-oxobutanoic acid <=> L-Valine. L-Valine + Pyruvate <=> 3-Methyl-2-oxobutanoic acid + L-Alanine (R01215, EC 2.6.1.66). Catalysed by alanine-synthesizing transaminase: N220_10220.
* 2-Oxobutanoate <=> Propanoyl-CoA. 2-Oxobutanoate + CoA <=> Propanoyl-CoA + Formate (R06987, EC 2.3.1.54). Catalysed by formate C-acetyltransferase: N220_03200.
* alpha-D-Glucose <=> D-Fructose (R00878, EC 5.3.1.5). Catalysed by xylose isomerase: N220_00620.
* D-Fructose <=> D-Fructose 6-phosphate. ATP + D-Fructose <=> ADP + D-Fructose 6-phosphate (R00760, EC 2.7.1.4). Catalysed by fructokinase: N220_02040.
* D-Fructose 1-phosphate <=> Glycerone phosphate. D-Fructose 1-phosphate <=> Glycerone phosphate + D-Glyceraldehyde (R02568, EC 4.1.2.13). Catalysed by fructose-bisphosphate aldolase, class II: N220_10410.
* D-Fructose 1-phosphate <=> D-Fructose 1,6-bisphosphate. ATP + D-Fructose 1-phosphate <=> ADP + D-Fructose 1,6-bisphosphate (R13203, EC 2.7.1.56). Catalysed by 1-phosphofructokinase: fruK (N220_05340).
* D-Mannose <=> D-Mannose 6-phosphate. Protein N(pi)-phospho-L-histidine + D-Mannose <=> Protein histidine + D-Mannose 6-phosphate (R02630, EC 2.7.1.191). Catalysed by mannose PTS system EIIA component: N220_10085; mannose PTS system EIIAB component: N220_12150; mannose PTS system EIIC component: N220_10075, N220_12155; mannose PTS system EIID component: N220_10070, N220_12160.
* D-Fructose <=> D-Fructose 1-phosphate. Protein N(pi)-phospho-L-histidine + D-Fructose <=> Protein histidine + D-Fructose 1-phosphate (R03232, EC 2.7.1.202). Catalysed by fructose PTS system EIIBC or EIIC component: N220_05335.
* alpha-D-Glucose <=> beta-D-Glucose (R01602, EC 5.1.3.3). Catalysed by aldose 1-epimerase: N220_03815.
* alpha-D-Glucose 6-phosphate <=> alpha-D-Glucose. Protein N(pi)-phospho-L-histidine + D-Glucose <=> Protein histidine + alpha-D-Glucose 6-phosphate (R02738, EC 2.7.1.199). Catalysed by sugar PTS system EIIA component: N220_02030; glucose PTS system EIICB or EIICBA component: N220_03980.
* CTP <=> CMP. CTP + H2O <=> CMP + Diphosphate (R00515, EC 3.6.1.9). Catalysed by nucleoside triphosphate diphosphatase: N220_06635.
* CMP <=> Cytosine. CMP + H2O <=> Cytosine + D-Ribose 5-phosphate (R00510, EC 3.2.2.10). Catalysed by pyrimidine/purine-5'-nucleotide nucleosidase: N220_03710.
* CMP <=> Cytidine. CMP + H2O <=> Cytidine + Orthophosphate (R00511, EC 3.1.3.5, 3.1.3.-). Catalysed by 5'/3'-nucleotidase: N220_12180; pyrimidine 5'-nucleotidase: N220_11415; 5'-nucleotidase / UDP-sugar diphosphatase: ushA.
* Cytidine <=> Uridine. Cytidine + H2O <=> Uridine + Ammonia (R01878, EC 3.5.4.5). Catalysed by cytidine deaminase: N220_09830.
* CMP <=> Cytidine. ATP + Cytidine <=> ADP + CMP (R00513, EC 2.7.1.48). Catalysed by uridine kinase: N220_08590.
* CMP <=> Cytidine. UTP + Cytidine <=> UDP + CMP (R00516). Catalysed by uridine kinase: N220_08590.
* CMP <=> Cytidine. GTP + Cytidine <=> GDP + CMP (R00517, EC 2.7.1.48). Catalysed by uridine kinase: N220_08590.
* CMP <=> Cytidine. dATP + Cytidine <=> dADP + CMP (R01548). Catalysed by uridine kinase: N220_08590.
* CMP <=> Cytidine. dGTP + Cytidine <=> dGDP + CMP (R02091). Catalysed by uridine kinase: N220_08590.
* CMP <=> Cytidine. dCTP + Cytidine <=> dCDP + CMP (R02371). Catalysed by uridine kinase: N220_08590.
* CMP <=> Cytidine. dUTP + Cytidine <=> dUDP + CMP (R02372). Catalysed by uridine kinase: N220_08590.
* CDP <=> CMP. ATP + CMP <=> ADP + CDP (R00512, EC 2.7.4.25). Catalysed by CMP/dCMP kinase: cmk (N220_06355).
* dCTP <=> dUTP. dCTP + H2O <=> dUTP + Ammonia (R02325, EC 3.5.4.13). Catalysed by dCTP deaminase: N220_08595.
* dUDP <=> dUMP. ATP + dUMP <=> ADP + dUDP (R02098, EC 2.7.4.9). Catalysed by dTMP kinase: N220_12715.
* dUTP <=> UTP. UTP + Formate <=> dUTP + CO2 + H2O (R11635, EC 1.1.98.6). Catalysed by ribonucleoside-triphosphate reductase (formate): N220_02765.
* CTP <=> dCTP. CTP + Formate <=> dCTP + CO2 + H2O (R11636, EC 1.1.98.6). Catalysed by ribonucleoside-triphosphate reductase (formate): N220_02765.
* Glutaconyl-1-CoA <=> Crotonoyl-CoA. Glutaconyl-1-CoA <=> Crotonoyl-CoA + CO2 (R03028, EC 1.3.8.6, 7.2.4.5). Catalysed by carboxybiotin decarboxylase: N220_02425.
* L-Serine <=> D-Serine (R00589, EC 5.1.1.10). Catalysed by amino-acid racemase: N220_11830.
* L-Serine <=> Dehydroalanine. L-Serine <=> Dehydroalanine + H2O (R00590, EC 4.3.1.17). Catalysed by L-serine dehydratase: N220_04095.
* L-Serine <=> 5,10-Methylenetetrahydromethanopterin. L-Serine + 5,6,7,8-Tetrahydromethanopterin <=> 5,10-Methylenetetrahydromethanopterin + Glycine + H2O (R09099, EC 2.1.2.1). Catalysed by glycine hydroxymethyltransferase: N220_11000.
* Chitobiose <=> N-Acetyl-D-glucosamine. Chitobiose + H2O <=> 2 N-Acetyl-D-glucosamine (R00022, EC 3.2.1.52). Catalysed by beta-N-acetylhexosaminidase: N220_03925.
* Uroporphyrinogen I <=> Coproporphyrinogen I. Uroporphyrinogen I <=> Coproporphyrinogen I + 4 CO2 (R04972, EC 4.1.1.37). Catalysed by uroporphyrinogen decarboxylase: hemE.
* Hydroxyproline <=> L-1-Pyrroline-3-hydroxy-5-carboxylate. Hydroxyproline + NAD+ <=> L-1-Pyrroline-3-hydroxy-5-carboxylate + NADH + H+ (R03291, EC 1.5.1.2). Catalysed by pyrroline-5-carboxylate reductase: N220_11480.
* Hydroxyproline <=> L-1-Pyrroline-3-hydroxy-5-carboxylate. Hydroxyproline + NADP+ <=> L-1-Pyrroline-3-hydroxy-5-carboxylate + NADPH + H+ (R03293, EC 1.5.1.2). Catalysed by pyrroline-5-carboxylate reductase: N220_11480.
* UMP <=> UTP. UTP + H2O <=> UMP + Diphosphate (R00662, EC 3.6.1.9). Catalysed by nucleoside triphosphate diphosphatase: N220_06635.
* UMP <=> Uridine. UMP + H2O <=> Uridine + Orthophosphate (R00963, EC 3.1.3.5, 3.1.3.-). Catalysed by 5'/3'-nucleotidase: N220_12180; pyrimidine 5'-nucleotidase: N220_11415; 5'-nucleotidase / UDP-sugar diphosphatase: ushA.
* UMP <=> Uracil. UMP + Diphosphate <=> Uracil + 5-Phospho-alpha-D-ribose 1-diphosphate (R00966, EC 2.4.2.9). Catalysed by uracil phosphoribosyltransferase: upp (N220_04445); pyrimidine operon attenuation protein / uracil phosphoribosyltransferase: N220_04460.
* UMP <=> Uridine. UTP + Uridine <=> UDP + UMP (R00967). Catalysed by uridine kinase: N220_08590.
* UMP <=> Uridine. GTP + Uridine <=> GDP + UMP (R00968, EC 2.7.1.48). Catalysed by uridine kinase: N220_08590.
* UMP <=> Uridine. ITP + Uridine <=> IDP + UMP (R00970). Catalysed by uridine kinase: N220_08590.
* UMP <=> Uridine. dGTP + Uridine <=> dGDP + UMP (R01880). Catalysed by uridine kinase: N220_08590.
* UMP <=> Uridine. dTTP + Uridine <=> dTDP + UMP (R02097). Catalysed by uridine kinase: N220_08590.
* UMP <=> Uridine. dCTP + Uridine <=> dCDP + UMP (R02327). Catalysed by uridine kinase: N220_08590.
* UMP <=> Uridine. dUTP + Uridine <=> dUDP + UMP (R02332). Catalysed by uridine kinase: N220_08590.
* UMP <=> Uracil. UMP + H2O <=> Uracil + D-Ribose 5-phosphate (R12955, EC 3.2.2.10). Catalysed by pyrimidine/purine-5'-nucleotide nucleosidase: N220_03710.
* Riboflavin <=> FMN. FMN + H2O <=> Riboflavin + Orthophosphate (R00548, EC 3.1.3.2). Catalysed by acid phosphatase (class B): N220_13860.
* Thiamin diphosphate <=> Thiamin monophosphate. Thiamin diphosphate + H2O <=> Thiamin monophosphate + Orthophosphate (R00615, EC 3.6.1.-). Catalysed by ribosome biogenesis GTPase / thiamine phosphate phosphatase: N220_11425.
* Thiamin diphosphate <=> Thiamin triphosphate. Thiamin diphosphate + ADP <=> Thiamin triphosphate + AMP (R11319, EC 2.7.4.3). Catalysed by adenylate kinase: adk.
* Inositol 1-phosphate <=> myo-Inositol. Inositol 1-phosphate + H2O <=> myo-Inositol + Orthophosphate (R01185, EC 3.1.3.25). Catalysed by myo-inositol-1(or 4)-monophosphatase: N220_11035.
* myo-Inositol <=> 2,4,6/3,5-Pentahydroxycyclohexanone. myo-Inositol + NAD+ <=> 2,4,6/3,5-Pentahydroxycyclohexanone + NADH + H+ (R01183, EC 1.1.1.18). Catalysed by myo-inositol 2-dehydrogenase / D-chiro-inositol 1-dehydrogenase: N220_01185.
* 2,4,6/3,5-Pentahydroxycyclohexanone <=> 3D-3,5/4-Trihydroxycyclohexane-1,2-dione. 2,4,6/3,5-Pentahydroxycyclohexanone <=> 3D-3,5/4-Trihydroxycyclohexane-1,2-dione + H2O (R02782, EC 4.2.1.44). Catalysed by inosose dehydratase: N220_01190.
* 3D-3,5/4-Trihydroxycyclohexane-1,2-dione <=> 5-Deoxy-D-glucuronate. 3D-3,5/4-Trihydroxycyclohexane-1,2-dione + H2O <=> 5-Deoxy-D-glucuronate (R08603, EC 3.7.1.22). Catalysed by 3D-(3,5/4)-trihydroxycyclohexane-1,2-dione acylhydrolase (decyclizing): N220_01195.
* 5-Deoxy-D-glucuronate <=> 2-Deoxy-5-keto-D-gluconic acid (R08503, EC 5.3.1.30). Catalysed by 5-deoxy-glucuronate isomerase: N220_01145.
* Menaquinone <=> Menaquinol. Menaquinone + H+ + NADH <=> Menaquinol + NAD+ (R02964, EC 1.6.5.2). Catalysed by NAD(P)H dehydrogenase (quinone): N220_01665.
* 2-Polyprenyl-6-methoxyphenol <=> 2-Polyprenyl-6-methoxy-1,4-benzoquinone. 2-Polyprenyl-6-methoxyphenol + Oxygen <=> 2-Polyprenyl-6-methoxy-1,4-benzoquinone + H2O (R08773, EC 1.14.13.-). Catalysed by 2-octaprenyl-6-methoxyphenol hydroxylase: N220_03895.
* 2-Polyprenyl-6-methoxy-1,4-benzoquinone <=> 2-Polyprenyl-3-methyl-6-methoxy-1,4-benzoquinone. 2-Polyprenyl-6-methoxy-1,4-benzoquinone + S-Adenosyl-L-methionine <=> 2-Polyprenyl-3-methyl-6-methoxy-1,4-benzoquinone + S-Adenosyl-L-homocysteine (R08774). Catalysed by demethylmenaquinone methyltransferase / 2-methoxy-6-polyprenyl-1,4-benzoquinol methylase: ubiE.
* 2-Polyprenyl-3-methyl-6-methoxy-1,4-benzoquinone <=> 2-Polyprenyl-3-methyl-5-hydroxy-6-methoxy-1,4-benzoquinone. 2-Polyprenyl-3-methyl-6-methoxy-1,4-benzoquinone + Reduced acceptor + Oxygen <=> 2-Polyprenyl-3-methyl-5-hydroxy-6-methoxy-1,4-benzoquinone + Acceptor + H2O (R08775, EC 1.14.13.-). Catalysed by 3-demethoxyubiquinol 3-hydroxylase: ubiF.
* Links Ubiquinol and Ubiquinone. 2 Ubiquinol + Oxygen + 4 H+ <=> 2 Ubiquinone + 2 H2O + 4 H+ (R11325, EC 7.1.1.7). Catalysed by cytochrome bd ubiquinol oxidase subunit I: N220_09380; cytochrome bd ubiquinol oxidase subunit II: N220_09375.
* meso-2,6-Diaminoheptanedioate <=> UDP-N-acetylmuramoyl-L-alanyl-gamma-D-glutamyl-meso-2,6-diaminopimelate. ATP + UDP-N-acetylmuramoyl-L-alanyl-D-glutamate + meso-2,6-Diaminoheptanedioate <=> ADP + Orthophosphate + UDP-N-acetylmuramoyl-L-alanyl-gamma-D-glutamyl-meso-2,6-diaminopimelate (R02788, EC 6.3.2.13). Catalysed by UDP-N-acetylmuramoyl-L-alanyl-D-glutamate--2,6-diaminopimelate ligase: N220_11650.
* UDP-N-acetylmuramoyl-L-alanyl-gamma-D-glutamyl-meso-2,6-diaminopimelate <=> UDP-N-acetylmuramoyl-L-alanyl-D-glutamyl-6-carboxy-L-lysyl-D-alanyl-D-alanine. ATP + UDP-N-acetylmuramoyl-L-alanyl-gamma-D-glutamyl-meso-2,6-diaminopimelate + D-Alanyl-D-alanine <=> ADP + Orthophosphate + UDP-N-acetylmuramoyl-L-alanyl-D-glutamyl-6-carboxy-L-lysyl-D-alanyl-D-alanine (R04617, EC 6.3.2.10). Catalysed by UDP-N-acetylmuramoyl-tripeptide--D-alanyl-D-alanine ligase: murF (N220_11655).
* UDP-N-acetylmuramoyl-L-alanyl-D-glutamyl-6-carboxy-L-lysyl-D-alanyl-D-alanine <=> Undecaprenyl-diphospho-N-acetylmuramoyl-L-alanyl-D-glutamyl-meso-2,6-diaminopimeloyl-D-alanyl-D-alanine. UDP-N-acetylmuramoyl-L-alanyl-D-glutamyl-6-carboxy-L-lysyl-D-alanyl-D-alanine + di-trans,poly-cis-Undecaprenyl phosphate <=> UMP + Undecaprenyl-diphospho-N-acetylmuramoyl-L-alanyl-D-glutamyl-meso-2,6-diaminopimeloyl-D-alanyl-D-alanine (R05630, EC 2.7.8.13). Catalysed by phospho-N-acetylmuramoyl-pentapeptide-transferase: mraY (N220_11660).
* Undecaprenyl-diphospho-N-acetylmuramoyl-L-alanyl-D-glutamyl-meso-2,6-diaminopimeloyl-D-alanyl-D-alanine <=> Undecaprenyl-diphospho-N-acetylmuramoyl-(N-acetylglucosamine)-L-alanyl-D-glutamyl-meso-2,6-diaminopimeloyl-D-alanyl-D-alanine. Undecaprenyl-diphospho-N-acetylmuramoyl-L-alanyl-D-glutamyl-meso-2,6-diaminopimeloyl-D-alanyl-D-alanine + UDP-N-acetyl-alpha-D-glucosamine <=> Undecaprenyl-diphospho-N-acetylmuramoyl-(N-acetylglucosamine)-L-alanyl-D-glutamyl-meso-2,6-diaminopimeloyl-D-alanyl-D-alanine + UDP (R05032, EC 2.4.1.227). Catalysed by UDP-N-acetylglucosamine--N-acetylmuramyl-(pentapeptide) pyrophosphoryl-undecaprenol N-acetylglucosamine transferase: N220_11675.
* UDP-glucose <=> D-Glucose 1-phosphate. UDP-glucose + H2O <=> UMP + D-Glucose 1-phosphate (R00287, EC 3.6.1.9). Catalysed by nucleoside triphosphate diphosphatase: N220_06635.
* Sucrose <=> D-Glucose + D-Fructose. Sucrose + H2O <=> D-Fructose + D-Glucose (R00801, EC 3.2.1.26). Catalysed by beta-fructofuranosidase: N220_02045.
* 3-Dehydro-L-gulonate <=> (4R,5S)-4,5,6-Trihydroxy-2,3-dioxohexanoate. 3-Dehydro-L-gulonate + NAD+ <=> (4R,5S)-4,5,6-Trihydroxy-2,3-dioxohexanoate + NADH + H+ (R02637, EC 1.1.1.130). Catalysed by 3-dehydro-L-gulonate 2-dehydrogenase: N220_00120.
* 3-Dehydro-L-gulonate <=> (4R,5S)-4,5,6-Trihydroxy-2,3-dioxohexanoate. 3-Dehydro-L-gulonate + NADP+ <=> (4R,5S)-4,5,6-Trihydroxy-2,3-dioxohexanoate + NADPH + H+ (R02639, EC 1.1.1.130). Catalysed by 3-dehydro-L-gulonate 2-dehydrogenase: N220_00120.
* 3-Dehydro-L-gulonate <=> 3-Dehydro-L-gulonate 6-phosphate. 3-Dehydro-L-gulonate + ATP <=> 3-Dehydro-L-gulonate 6-phosphate + ADP (R07127, EC 2.7.1.53). Catalysed by L-xylulokinase: N220_00065.
* L-Xylulose <=> L-Xylulose 5-phosphate. ATP + L-Xylulose <=> ADP + L-Xylulose 5-phosphate (R01901, EC 2.7.1.53). Catalysed by L-xylulokinase: N220_00065.
* L-Arabinose <=> L-Ribulose (R01761, EC 5.3.1.4). Catalysed by L-arabinose isomerase: N220_00125.
* O-Succinyl-L-homoserine <=> 2-Oxobutanoate. O-Succinyl-L-homoserine + H2O <=> 2-Oxobutanoate + Succinate + Ammonia (R00999, EC 2.5.1.48). Catalysed by cystathionine gamma-synthase: N220_06790.
* O-Succinyl-L-homoserine <=> L-Homocysteine. O-Succinyl-L-homoserine + Hydrogen sulfide <=> L-Homocysteine + Succinate (R01288, EC 2.5.1.48). Catalysed by cystathionine gamma-synthase: N220_06790.
* Formylanthranilate <=> Anthranilate. Formylanthranilate + H2O <=> Formate + Anthranilate (R00988, EC 3.5.1.9). Catalysed by arylformamidase: N220_00815.
* 3-Hydroxyanthranilate <=> Cinnavalininate. 2 3-Hydroxyanthranilate + 4 Oxygen <=> Cinnavalininate + 2 Superoxide + 2 Hydrogen peroxide + 2 H+ (R02670, EC 1.11.1.6). Catalysed by catalase: N220_12515.
* Nicotinate D-ribonucleotide <=> Deamino-NAD+. Deamino-NAD+ + H2O <=> AMP + Nicotinate D-ribonucleotide (R03004, EC 3.6.1.22, 3.6.1.9). Catalysed by NAD+ diphosphatase: N220_02535; nucleoside triphosphate diphosphatase: N220_06635.
* Nicotinate D-ribonucleotide <=> Nicotinate D-ribonucleoside. Nicotinate D-ribonucleotide + H2O <=> Nicotinate D-ribonucleoside + Orthophosphate (R03346, EC 3.1.3.5). Catalysed by 5'/3'-nucleotidase: N220_12180; 5'-nucleotidase / UDP-sugar diphosphatase: ushA.
* Nicotinate D-ribonucleoside <=> Nicotinate. Nicotinate D-ribonucleoside + Orthophosphate <=> Nicotinate + alpha-D-Ribose 1-phosphate + H+ (R02295, EC 2.4.2.1). Catalysed by purine-nucleoside phosphorylase: deoD.
* NAD+ <=> NADP+. ATP + NAD+ <=> ADP + NADP+ (R00104, EC 2.7.1.23). Catalysed by NAD+ kinase: ppnK (N220_11025).
* NAD+ <=> NADP+. NADPH + NAD+ + H+ <=> NADP+ + NADH + H+ (R13176, EC 7.1.1.1). Catalysed by proton-translocating NAD(P)+ transhydrogenase subunit alpha: pntA (N220_05375); proton-translocating NAD(P)+ transhydrogenase subunit beta: pntB (N220_05380).
* dGDP <=> dGTP. dGTP + Pyruvate <=> dGDP + Phosphoenolpyruvate (R01858, EC 2.7.1.40). Catalysed by pyruvate kinase: N220_10585.
* dGDP <=> dGMP. ATP + dGMP <=> ADP + dGDP (R02090, EC 2.7.4.8). Catalysed by guanylate kinase: N220_03620.
* dCDP <=> dCMP. ATP + dCMP <=> ADP + dCDP (R01665, EC 2.7.4.25). Catalysed by CMP/dCMP kinase: cmk.
* L-Alanine <=> D-Alanine (R00401, EC 5.1.1.1). Catalysed by alanine racemase: alr (N220_10310).
* Formate <=> CO2. Formate + NAD+ <=> H+ + CO2 + NADH (R00519, EC 1.17.1.9). Catalysed by formate dehydrogenase major subunit: N220_10360, N220_10365; formate dehydrogenase iron-sulfur subunit: N220_10370; formate dehydrogenase subunit gamma: N220_10375.
* L-Arginine <=> D-Arginine (R00567, EC 5.1.1.10). Catalysed by amino-acid racemase: N220_11830.
* Pyridoxal phosphate <=> Pyridoxamine phosphate. Pyridoxamine phosphate + H2O + Oxygen <=> Pyridoxal phosphate + Ammonia + Hydrogen peroxide (R00277, EC 1.4.3.5). Catalysed by pyridoxamine 5'-phosphate oxidase: N220_00305.
* Pyridoxamine phosphate <=> Pyridoxamine. ATP + Pyridoxamine <=> ADP + Pyridoxamine phosphate (R02493, EC 2.7.1.35). Catalysed by pyridoxine kinase: N220_13300.
* D-Gluconic acid <=> D-Glucono-1,5-lactone. D-Glucono-1,5-lactone + H2O <=> D-Gluconic acid (R01519, EC 3.1.1.17). Catalysed by gluconolactonase: N220_00070.
* D-Gluconic acid <=> 6-Phospho-D-gluconate. ATP + D-Gluconic acid <=> ADP + 6-Phospho-D-gluconate (R01737, EC 2.7.1.12). Catalysed by gluconokinase: idnK (N220_01115).
* O-Phospho-L-serine <=> L-Cysteine. O-Phospho-L-serine + Hydrogen sulfide <=> L-Cysteine + Orthophosphate (R07274, EC 2.5.1.47). Catalysed by cysteine synthase: N220_10030.
* Thymidine <=> dTMP. ATP + Thymidine <=> ADP + dTMP (R01567, EC 2.7.1.21). Catalysed by thymidine kinase: N220_06945.
* dTTP <=> dTMP. dTTP + H2O <=> dTMP + Diphosphate (R11323, EC 3.6.1.9). Catalysed by nucleoside triphosphate diphosphatase: N220_06635.
* dTMP <=> Thymine. dTMP + H2O <=> Thymine + 2-Deoxy-D-ribose 1-phosphate (R12956, EC 3.2.2.10). Catalysed by pyrimidine/purine-5'-nucleotide nucleosidase: N220_03710.
* Thymidine <=> dTMP. dTMP + H2O <=> Thymidine + Orthophosphate (R01569, EC 3.1.3.5, 3.1.3.-). Catalysed by 5'/3'-nucleotidase: N220_12180; pyrimidine 5'-nucleotidase: N220_11415; 5'-nucleotidase / UDP-sugar diphosphatase: ushA.
* 7,8-Diaminononanoate <=> 8-Amino-7-(carboxyamino)nonanoate. 7,8-Diaminononanoate + CO2 <=> 8-Amino-7-(carboxyamino)nonanoate (R12933, EC 6.3.3.3). Catalysed by dethiobiotin synthetase: N220_04765, N220_07010.
* Biotin <=> Biotinyl-5'-AMP. ATP + Biotin <=> Diphosphate + Biotinyl-5'-AMP (R01074, EC 6.3.4.15). Catalysed by BirA family transcriptional regulator, biotin operon repressor / biotin---[acetyl-CoA-carboxylase] ligase: N220_01565.
* Biotinyl-5'-AMP <=> Holo-[carboxylase]. Biotinyl-5'-AMP + Apo-[carboxylase] <=> AMP + Holo-[carboxylase] (R05145, EC 6.3.4.15). Catalysed by BirA family transcriptional regulator, biotin operon repressor / biotin---[acetyl-CoA-carboxylase] ligase: N220_01565.
* HCO3- <=> CO2. HCO3- + H+ <=> CO2 + H2O (R10092, EC 4.2.1.1). Catalysed by carbonic anhydrase: N220_06880; carbonic anhydrase: N220_04755, N220_04760.
* (S)-Ureidoglycine <=> Glycine. (S)-Ureidoglycine + Glyoxylate <=> Glycine + Oxalureate (R10908, EC 2.6.1.112). Catalysed by (S)-ureidoglycine---glyoxylate transaminase: N220_08865.
* Starch <=> Dextrin. Starch <=> Dextrin + Maltose (R02112, EC 3.2.1.1). Catalysed by alpha-amylase: malS (N220_10795).
* Maltodextrin <=> Maltose. Maltodextrin + H2O <=> Maltose (R11262, EC 3.2.1.1). Catalysed by alpha-amylase: malS.
* Maltose <=> D-Glucose. Amylose + n D-Glucose <=> n Maltose (R05196, EC 2.4.1.25). Catalysed by 4-alpha-glucanotransferase: N220_03440, N220_10810.
* Tetrahydrobiopterin <=> 7,8-Dihydrobiopterin. Tetrahydrobiopterin + NADP+ <=> 7,8-Dihydrobiopterin + NADPH + H+ (R11765, EC 1.5.1.3). Catalysed by dihydrofolate reductase: N220_05100.
* N-Acetylneuraminate <=> N-Acetyl-D-mannosamine. N-Acetylneuraminate <=> N-Acetyl-D-mannosamine + Pyruvate (R01811, EC 4.1.3.3). Catalysed by N-acetylneuraminate lyase: N220_00280.
* L-2,4-Diaminobutanoate <=> 1,3-Diaminopropane. L-2,4-Diaminobutanoate <=> 1,3-Diaminopropane + CO2 (R07650, EC 4.1.1.86). Catalysed by L-2,4-diaminobutyrate decarboxylase: N220_01655.
* Galactosylceramide <=> GM4. Galactosylceramide + N-Acetylneuraminate <=> GM4 + H2O (R04018, EC 3.2.1.18). Catalysed by sialidase-1: N220_07725.
* Reduced FMN <=> Prenylated FMNH2. Dimethylallyl phosphate + Reduced FMN <=> Prenylated FMNH2 + Orthophosphate (R11225, EC 2.5.1.129). Catalysed by flavin prenyltransferase: N220_07755.
* S-Formylglutathione <=> Formate. S-Formylglutathione + H2O <=> Formate + Glutathione (R00527, EC 3.1.2.12). Catalysed by S-formylglutathione hydrolase: N220_12630.
* Trimethylamine <=> Trimethylamine N-oxide. Trimethylamine + 2 Ferricytochrome c + H2O <=> Trimethylamine N-oxide + 2 Ferrocytochrome c + 2 H+ (R02560, EC 1.7.2.3). Catalysed by trimethylamine-N-oxide reductase (cytochrome c): N220_01720; trimethylamine-N-oxide reductase (cytochrome c): N220_06710, N220_06750.
* Molybdoenzyme molybdenum cofactor <=> Guanylyl molybdenum cofactor. Molybdoenzyme molybdenum cofactor + GTP <=> Guanylyl molybdenum cofactor + Diphosphate (R11581, EC 2.7.7.77). Catalysed by molybdopterin-guanine dinucleotide biosynthesis protein: N220_01975, N220_04625.
* 5-Oxoproline <=> L-Glutamate. ATP + 5-Oxoproline + 2 H2O <=> ADP + Orthophosphate + L-Glutamate (R00251, EC 3.5.2.9). Catalysed by 5-oxoprolinase (ATP-hydrolysing) subunit A: N220_02445; 5-oxoprolinase (ATP-hydrolysing) subunit B: N220_02455; 5-oxoprolinase (ATP-hydrolysing) subunit C: N220_02450.
* Propanoate <=> Propanoyl phosphate. ATP + Propanoate <=> ADP + Propanoyl phosphate (R01353, EC 2.7.2.1). Catalysed by acetate kinase: N220_06870.
